Alanine, aspartate and glutamate metabolism in Lactiplantibacillus plantarum
Subsystem of Lactobacillus plantarum strain RI-162 (Tjmoutinho/Lactobacillus), a genome-scale metabolic model of Lactiplantibacillus plantarum. It holds 14 reactions and 20 genes.
The model file names no subsystems; reactions are grouped by the subsystem or pathway that their identifiers have in BiGG, VMH, KEGG or MetaCyc, so a group may be only a fragment of its pathway.

1. Succinate-semialdehyde:NADP+ oxidoreductase (rxn00509_c), EC 1.2.1.16, 1.2.1.79
   H2O + NADP + 4-Oxobutanoate => NADPH + Succinate + 2 H+  (cytosol)
   Genes: 1590_._356_._peg_._3076

2. N-Acetyl-L-aspartate amidohydrolase (rxn00345_c), EC 3.5.1.15
   H2O + N-Acetyl-L-aspartate <=> Acetate + L-Aspartate  (cytosol)
   Genes: 1590_._356_._peg_._2144

3. L-aspartate:L-glutamine amido-ligase (AMP-forming) (rxn00416_c), EC 6.3.5.4
   H2O + ATP + L-Aspartate + L-Glutamine => PPi + AMP + L-Glutamate + 2 H+ + L-Asparagine  (cytosol)
   Genes: 1590_._356_._peg_._1592 or 1590_._356_._peg_._3071

4. L-Glutamate:ammonia ligase (ADP-forming) (rxn00187_c), EC 6.3.1.2
   ATP + NH3 + L-Glutamate => ADP + Phosphate + L-Glutamine + H+  (cytosol)
   Genes: 1590_._356_._peg_._2747

5. L-Glutamate:NADP+ oxidoreductase (deaminating) (rxn00184_c), EC 1.4.1.3, 1.4.1.4
   H2O + NADP + L-Glutamate <=> NADPH + NH3 + 2-Oxoglutarate + H+  (cytosol)
   Genes: 1590_._356_._peg_._578

6. L-Aspartate:2-oxoglutarate aminotransferase (rxn00260_c), EC 2.6.1.1
   2-Oxoglutarate + L-Aspartate <=> L-Glutamate + Oxaloacetate  (cytosol)
   Genes: 1590_._356_._peg_._1071 or 1590_._356_._peg_._1072 or 1590_._356_._peg_._1660 or 1590_._356_._peg_._2213 or 1590_._356_._peg_._2608 or 1590_._356_._peg_._2900 or 1590_._356_._peg_._2902

7. L-glutamate 1-carboxy-lyase (4-aminobutanoate-forming) (rxn00194_c), EC 4.1.1.15
   L-Glutamate + H+ => CO2 + GABA  (cytosol)
   Genes: 1590_._356_._peg_._1179

8. L-Asparagine amidohydrolase (rxn00342_c), EC 3.5.1.1, 3.5.1.38
   H2O + L-Asparagine => NH3 + L-Aspartate  (cytosol)
   Genes: 1590_._356_._peg_._1025

9. L-Aspartate:ammonia ligase (AMP-forming) (rxn00340_c), EC 6.3.1.1, 6.3.5.4
   ATP + NH3 + L-Aspartate => PPi + AMP + 2 H+ + L-Asparagine  (cytosol)
   Genes: 1590_._356_._peg_._1613

10. L-Citrulline:L-aspartate ligase (AMP-forming) (rxn01434_c), EC 6.3.4.5
   ATP + L-Aspartate + Citrulline <=> PPi + AMP + 2 H+ + L-Argininosuccinate  (cytosol)
   Genes: 1590_._356_._peg_._1765

11. 2-(Nomega-L-arginino)succinate arginine-lyase (fumarate-forming) (rxn00802_c), EC 4.3.2.1
   L-Argininosuccinate <=> L-Arginine + Fumarate  (cytosol)
   Genes: 1590_._356_._peg_._1766

12. L-Aspartate ammonia-lyase (rxn00347_c), EC 3.5.1.38, 4.3.1.1
   L-Aspartate <=> NH3 + Fumarate  (cytosol)
   Genes: 1590_._356_._peg_._2209

13. Succinate-semialdehyde:NAD+ oxidoreductase (rxn00508_c), EC 1.2.1.16, 1.2.1.24
   H2O + NAD + 4-Oxobutanoate => NADH + Succinate + 2 H+  (cytosol)
   Genes: 1590_._356_._peg_._3076

14. Carbon-dioxide:ammonia ligase (ADP-forming,carbamate-phosphorylating) (rxn00113_c), EC 6.3.4.16, 6.3.4.16-
   H2O + 2 ATP + CO2 + NH3 <=> 2 ADP + Phosphate + 3 H+ + Carbamoylphosphate  (cytosol)
   Genes: 1590_._356_._peg_._383

Genes: 1590_._356_._peg_._3076, 1590_._356_._peg_._1592, 1590_._356_._peg_._3071, 1590_._356_._peg_._1766, 1590_._356_._peg_._2144, 1590_._356_._peg_._1613, 1590_._356_._peg_._2747, 1590_._356_._peg_._383, 1590_._356_._peg_._578, 1590_._356_._peg_._1071, 1590_._356_._peg_._1072, 1590_._356_._peg_._1660, 1590_._356_._peg_._2213, 1590_._356_._peg_._2608, 1590_._356_._peg_._2900, 1590_._356_._peg_._2902, 1590_._356_._peg_._1179, 1590_._356_._peg_._1765, 1590_._356_._peg_._1025, 1590_._356_._peg_._2209